Starch and sucrose metabolism in Bifidobacterium animalis lactis Bi-07
Subsystem of AGORA 1.03 Bifidobacterium animalis lactis Bi-07, a genome-scale metabolic model of Bifidobacterium animalis lactis Bi-07. It holds 19 reactions and 10 genes.

- cellobiose + H2O → 2 D-glucose in the cytosol. 1,4-beta-D-Glucan glucohydrolase (EC 3.2.1.21, 3.2.1.74), encoded by 742729.5.peg.151 or 742729.5.peg.44.
- H2O + alpha-Methyl-D-glucoside ⇌ D-glucose + methanol in the cytosol. beta-glucosidase (methyl-alpha-D-glucoside), encoded by 742729.5.peg.151 or 742729.5.peg.44.
- H2O + beta-Methylglucoside ⇌ D-glucose + methanol in the cytosol. beta-glucosidase, encoded by 742729.5.peg.151 or 742729.5.peg.44.
- cellobiose + H2O ⇌ 2 beta D-glucose in the cytosol. 1,4-beta-D-Glucan glucohydrolase, reversible, encoded by (742729.5.peg.151 or 742729.5.peg.44) or 742729.5.peg.1547.
- Dextrin + 5 H2O → 6 D-glucose in the cytosol. Maltodextrin glucosidase (dextrin), encoded by 742729.5.peg.1584.
- Glycogen + H+ + phosphate ⇌ D-Glucose 1-phosphate + glycogen(n-1) in the cytosol. Glycogen phosphorylase, encoded by 742729.5.peg.73.
- H2O + Isomaltose, Brachiose → 2 D-glucose in the cytosol. Isomaltose 6-alpha-D-glucanohydrolase, encoded by 742729.5.peg.1584.
- Trehalose ⇌ Maltose in the cytosol. maltose trehalose isomerase (EC 5.4.99.16), encoded by 742729.5.peg.1563.
- Maltose + maltotriose → D-glucose + Maltotetraose in the cytosol. Amylomaltase (maltotriose) (EC 2.4.1.25), encoded by 742729.5.peg.1564 or 742729.5.peg.386.
- Maltose + Maltotetraose → D-glucose + maltopentaose in the cytosol. Amylomaltase (maltotetraose) (EC 2.4.1.25), encoded by 742729.5.peg.1564 or 742729.5.peg.386.
- Maltose + maltopentaose → D-glucose + Maltohexaose in the cytosol. Amylomaltase (maltopentaose) (EC 2.4.1.25), encoded by 742729.5.peg.1564 or 742729.5.peg.386.
- Maltose + Maltohexaose → D-glucose + maltoheptaose in the cytosol. Amylomaltase (maltohexaose) (EC 2.4.1.25), encoded by 742729.5.peg.1564 or 742729.5.peg.386.
- H2O + maltoheptaose → D-glucose + Maltohexaose in the cytosol. Maltodextrin glucosidase (maltoheptaose) (EC 3.2.1.20), encoded by 742729.5.peg.1584.
- H2O + Maltohexaose → D-glucose + maltopentaose in the cytosol. Maltodextrin glucosidase (maltohexaose) (EC 3.2.1.20), encoded by 742729.5.peg.1584.
- H2O + maltopentaose → D-glucose + Maltotetraose in the cytosol. Maltodextrin glucosidase (maltopentaose) (EC 3.2.1.20, 3.2.1.74), encoded by 742729.5.peg.1584.
- H2O + Maltotetraose → D-glucose + maltotriose in the cytosol. Maltodextrin glucosidase (maltotetraose), encoded by 742729.5.peg.1584.
- H2O + maltotriose → D-glucose + Maltose in the cytosol. Maltodextrin Glucosidase (Maltotriose) (EC 3.2.1.20), encoded by 742729.5.peg.1584.
- H2O + Maltose → 2 D-glucose in the cytosol. Alpha-Glucosidase (EC 3.2.1.20), encoded by 742729.5.peg.1584 or 742729.5.peg.1570.
- Acetyl-CoA + Maltose ⇌ Acetyl-maltose + CoA in the cytosol. maltose O-acetyltransferase (EC 2.3.1.79), encoded by 742729.5.peg.1137.

Genes: 742729.5.peg.1564, 742729.5.peg.386, 742729.5.peg.151, 742729.5.peg.44, 742729.5.peg.1547, 742729.5.peg.1584, 742729.5.peg.73, 742729.5.peg.1570, 742729.5.peg.1137, 742729.5.peg.1563